Transport, Outer Membrane Porin in Pseudomonas putida KT2440
Subsystem of lb-wt_exponential_phaseContext_Model (extrevaro/e-merlin), a genome-scale metabolic model of Pseudomonas putida KT2440. It holds 66 reactions and 16 genes.
The model file names no subsystems; reactions are grouped by the subsystem or pathway that their identifiers have in BiGG, VMH, KEGG or MetaCyc, so a group may be only a fragment of its pathway.

1. Cisaconitat transport via diffusion extracellular to periplasm (ACONCtex)
   Cis-Aconitate [extracellular space] ⇌ Cis-Aconitate [periplasm]
   Genes: PP_1419 or PP_2058

2. L-arginine transport via diffusion (extracellular to periplasm) (ARGtex)
   L-Arginine [extracellular space] ⇌ L-Arginine [periplasm]
   Genes: PP_1206

3. Calcium (Ca+2) transport via diffusion (extracellular to periplasm) (CA2tex), EC 3.6.3.8
   Calcium [extracellular space] ⇌ Calcium [periplasm]

4. L-Cysteinylglycine transport via diffusion (extracellular to periplasm) (CGLYtex)
   Cys Gly C5H10N2O3S [extracellular space] ⇌ Cys Gly C5H10N2O3S [periplasm]
   Genes: PP_0883

5. Copper (Cu+2) transport via diffusion (extracellular to periplasm) (CU2tex)
   Copper [extracellular space] ⇌ Copper [periplasm]

6. L-cysteine transport via diffusion (extracellular to periplasm) (CYStex)
   L-Cysteine [extracellular space] ⇌ L-Cysteine [periplasm]

7. Ethanesulfonate transport via diffusion (extracellular to periplasm) (ETHSO3tex)
   Ethanesulfonate [extracellular space] ⇌ Ethanesulfonate [periplasm]
   Genes: PP_0234

8. Formaldehyde transport via diffusion (extracellular to periplasm) (FALDtex)
   Formaldehyde [extracellular space] ⇌ Formaldehyde [periplasm]

9. Iron (II) transport via diffusion (extracellular to periplasm) (FE2tex)
   Fe2+ [extracellular space] ⇌ Fe2+ [periplasm]

10. D-fructose transport via diffusion (extracellular to periplasm) (FRUtex)
   D-Fructose [extracellular space] ⇌ D-Fructose [periplasm]
   Genes: PP_1019 or PP_1445 or PP_3570

11. D-galacturonate transport via diffusion (extracellular to periplasm) (GALURtex)
   D-Galacturonate [extracellular space] ⇌ D-Galacturonate [periplasm]
   Genes: PP_1173

12. D-gluconate transport via diffusion (extracellular to periplasm) (GLCNtex)
   D-Gluconate [extracellular space] ⇌ D-Gluconate [periplasm]
   Genes: PP_1173

13. D-glucuronat transport via diffusion (extracellular to periplasm) (GLCURtex)
   D-Glucuronate [extracellular space] ⇌ D-Glucuronate [periplasm]
   Genes: PP_1173

14. Glucose transport via diffusion (extracellular to periplasm) (GLCtex)
   D-Glucose [extracellular space] ⇌ D-Glucose [periplasm]
   Genes: PP_1019 or PP_1445 or PP_3570

15. L-glutamine transport via diffusion (extracellular to periplasm) (GLNtex)
   L-Glutamine [extracellular space] ⇌ L-Glutamine [periplasm]
   Genes: PP_0883

16. L-glutamate transport via diffusion (extracellular to periplasm) (GLUtex)
   L-Glutamate [extracellular space] ⇌ L-Glutamate [periplasm]
   Genes: PP_0883

17. Glycolate transport via diffusion (extracellular to periplasm) (GLYCLTtex)
   Glycolate C2H3O3 [extracellular space] ⇌ Glycolate C2H3O3 [periplasm]

18. Glycerol transport via diffusion (extracellular to periplasm) (GLYCtex)
   Glycerol [extracellular space] ⇌ Glycerol [periplasm]
   Genes: PP_1019 or PP_1445

19. Glycine transport via diffusion (extracellular to periplasm) (GLYtex)
   Glycine [extracellular space] ⇌ Glycine [periplasm]
   Genes: PP_0883

20. H2O transport via diffusion (extracellular to periplasm) (H2Otex)
   H2O [extracellular space] ⇌ H2O [periplasm]
   Genes: PP_s0001

21. L-histidine transport via diffusion (extracellular to periplasm) (HIStex)
   L-Histidine [extracellular space] ⇌ L-Histidine [periplasm]
   Genes: PP_0799

22. Hexanoate transport via diffusion (extracellular to periplasm) (HXAtex)
   Hexanoate (n-C6:0) [extracellular space] → Hexanoate (n-C6:0) [periplasm]
   Genes: PP_1689

23. Hypoxanthine transport via diffusion (extracellular to periplasm) (HYXNtex)
   Hypoxanthine [extracellular space] ⇌ Hypoxanthine [periplasm]

24. Proton transport via diffusion (extracellular to periplasm) (Htex)
   H+ [extracellular space] ⇌ H+ [periplasm]

25. Citrate transport via diffusion extracellular to periplasm (ICITtex)
   Isocitrate [extracellular space] ⇌ Isocitrate [periplasm]
   Genes: PP_1419 or PP_2058

26. L-isoleucine transport via diffusion (extracellular to periplasm) (ILEtex)
   L-Isoleucine [extracellular space] ⇌ L-Isoleucine [periplasm]

27. Isethionate transport via diffusion (extracellular to periplasm) (ISETACtex)
   Isethionic acid [extracellular space] ⇌ Isethionic acid [periplasm]
   Genes: PP_0234

28. Potassium transport via diffusion (extracellular to periplasm) (Ktex)
   Potassium [extracellular space] ⇌ Potassium [periplasm]

29. L-alanyl-L-glutamate transport via diffusion (extracellular to periplasm) (LALALGLUtex)
   L-alanine-L-glutamate [extracellular space] ⇌ L-alanine-L-glutamate [periplasm]
   Genes: PP_0883

30. L-leucine transport via diffusion (extracellular to periplasm) (LEUtex)
   L-Leucine [extracellular space] ⇌ L-Leucine [periplasm]

31. L-lysine transport via diffusion (extracellular to periplasm) (LYStex)
   L-Lysine [extracellular space] ⇌ L-Lysine [periplasm]
   Genes: PP_1206

32. L-methionine transport via diffusion (extracellular to periplasm) (METtex)
   L-Methionine [extracellular space] ⇌ L-Methionine [periplasm]

33. Magnesium (Mg+2) transport via diffusion (extracellular to periplasm) (MG2tex)
   Magnesium [extracellular space] ⇌ Magnesium [periplasm]

34. Manganese (Mn+2) transport via diffusion (extracellular to periplasm) (MNtex)
   Manganese [extracellular space] ⇌ Manganese [periplasm]

35. Methanesulfonate transport via diffusion (extracellular to periplasm) (MSO3tex)
   Methanesulfonate [extracellular space] ⇌ Methanesulfonate [periplasm]
   Genes: PP_0234

36. Nicotinic acid transport via diffusion (extracellular to periplasm) (NACtex)
   Nicotinate [extracellular space] ⇌ Nicotinate [periplasm]
   Genes: PP_3939

37. Sodium transport via diffusion (extracellular to periplasm) (NAtex)
   Sodium [extracellular space] ⇌ Sodium [periplasm]

38. Ammonia transport via diffusion (extracellular to periplasm) (NH4tex)
   Ammonium [extracellular space] ⇌ Ammonium [periplasm]

39. Nickel transport via diffusion (extracellular to periplasm) (NI2tex)
   Nickel [extracellular space] ⇌ Nickel [periplasm]

40. Oxygen transport via diffusion (extracellular to periplasm) (O2tex)
   O2 [extracellular space] ⇌ O2 [periplasm]
   Genes: PP_s0001

41. Octanoate transport via diffusion (extracellular to periplasm) (OCTAtex)
   Octanoate (n-C8:0) [extracellular space] → Octanoate (n-C8:0) [periplasm]
   Genes: PP_1689

42. L-phenylalanine transport via diffusion (extracellular to periplasm) (PHEtex)
   L-Phenylalanine [extracellular space] ⇌ L-Phenylalanine [periplasm]

43. Phosphate transport via diffusion (extracellular to periplasm) (PItex)
   Phosphate [extracellular space] ⇌ Phosphate [periplasm]
   Genes: PP_0037

44. Pantothenate transport via diffusion (extracellular to periplasm) (PNTOtex)
   (R)-Pantothenate [extracellular space] ⇌ (R)-Pantothenate [periplasm]

45. L-Prolinylglycine transport via diffusion (extracellular to periplasm) (PROGLYtex)
   L-Prolinylglycine [extracellular space] ⇌ L-Prolinylglycine [periplasm]
   Genes: PP_0883

46. L-proline transport via diffusion (extracellular to periplasm) (PROtex)
   L-Proline [extracellular space] ⇌ L-Proline [periplasm]
   Genes: PP_5250

47. Quinate transport via diffusion (extracellular to periplasm) (QUIN2tex)
   Quinate [extracellular space] ⇌ Quinate [periplasm]
   Genes: PP_3570

48. L-serine transport via diffusion (extracellular to periplasm) (SERtex)
   L-Serine [extracellular space] ⇌ L-Serine [periplasm]

49. Sulfate transport via diffusion (extracellular to periplasm) (SO4tex)
   Sulfate [extracellular space] ⇌ Sulfate [periplasm]

50. Sulfoaceate transport via diffusion (extracellular to periplasm) (SULFACtex)
   Sulfoacetate [extracellular space] ⇌ Sulfoacetate [periplasm]
   Genes: PP_0234

51. Taurine transport via diffusion (extracellular to periplasm) (TAURtex)
   Taurine C2H7NO3S [extracellular space] ⇌ Taurine C2H7NO3S [periplasm]
   Genes: PP_0234

52. L-threonine transport via diffusion (extracellular to periplasm) (THRtex)
   L-Threonine [extracellular space] ⇌ L-Threonine [periplasm]

53. L-tryptophan transport via diffusion (extracellular to periplasm) (TRPtex)
   L-Tryptophan [extracellular space] ⇌ L-Tryptophan [periplasm]

54. L-tyrosine transport via diffusion (extracellular to periplasm) (TYRtex)
   L-Tyrosine [extracellular space] ⇌ L-Tyrosine [periplasm]
   Genes: PP_3630

55. L-valine transport via diffusion (extracellular to periplasm) (VALtex)
   L-Valine [extracellular space] ⇌ L-Valine [periplasm]

56. Zinc (Zn+2) transport via diffusion (extracellular to periplasm) (Zn2tex)
   Zinc [extracellular space] ⇌ Zinc [periplasm]

57. Acetate transport via diffusion (extracellular to periplasm) (ACtex)
   Acetate [extracellular space] ⇌ Acetate [periplasm]

58. D-alanyl-D-alanine (DalaDala) transport via diffusion (extracellular to periplasm) (ALAALAtex)
   D-Alanyl-D-alanine [extracellular space] ⇌ D-Alanyl-D-alanine [periplasm]
   Genes: PP_0883

59. L-alanine transport via diffusion (extracellular to periplasm) (ALAtex)
   L-Alanine [extracellular space] ⇌ L-Alanine [periplasm]

60. L-aspartate transport via diffusion (extracellular to periplasm) (ASPtex)
   L-Aspartate [extracellular space] ⇌ L-Aspartate [periplasm]

61. Butanesulfonate transport via diffusion (extracellular to periplasm) (BUTSO3tex)
   Butanesulfonate [extracellular space] ⇌ Butanesulfonate [periplasm]
   Genes: PP_0234

62. Citrate transport via diffusion (extracellular to periplasm) (CITtex)
   Citrate [extracellular space] ⇌ Citrate [periplasm]
   Genes: PP_1419 or PP_2058

63. Chloride (Cl-1) transport via diffusion (extracellular to periplasm) (CLtex)
   Chloride [extracellular space] ⇌ Chloride [periplasm]

64. CO2 transport via diffusion (extracellular to periplasm) (CO2tex)
   CO2 [extracellular space] ⇌ CO2 [periplasm]
   Genes: PP_s0001

65. Cobalt (Co+2) transport via diffusion (extracellular to periplasm) (COBALT2tex)
   Co2+ [extracellular space] ⇌ Co2+ [periplasm]

66. Decanoate transport via diffusion (extracellular to periplasm) (DCAtex)
   Decanoate (n-C10:0) [extracellular space] → Decanoate (n-C10:0) [periplasm]
   Genes: PP_1689

Genes: PP_1419, PP_2058, PP_1206, PP_0883, PP_0234, PP_1019, PP_1445, PP_3570, PP_1173, PP_s0001, PP_0799, PP_1689, PP_3939, PP_0037, PP_5250, PP_3630